A KEGG organism pathway
Organism: Aggregatibacter aphrophilus NJ8700 (Prokaryotes > Bacteria > other Gammaproteobacteria > Aggregatibacter)
Projected from a reference pathway through KEGG orthologs, so not all of it need apply to this organism.

[Genes]
  NT05HA_0585: undecaprenyl-phosphate alpha-N-acetylglucosaminyl 1-phosphatetransferase [K02851; EC 2.7.8.33, 2.7.8.35]

This pathway is O-Antigen repeat unit biosynthesis - Aggregatibacter aphrophilus NJ8700.
KEGG pathway aap00542
Class: Metabolism > Glycan biosynthesis and metabolism
